One subsystem of KBase model GCF_002240355.1, a genome-scale metabolic model of Prauserella marina: 13 reactions and 11 genes.
The model file names no subsystems; reactions are grouped by the subsystem or pathway that their identifiers have in BiGG, VMH, KEGG or MetaCyc, so a group may be only a fragment of its pathway.

1. chorismate:L-glutamine aminotransferase, EC 2.6.1.85
   L-Glutamine + Chorismate ⇌ L-Glutamate + ADC  (cytosol)
   Genes: BAY61_RS00215 or BAY61_RS00215 or BAY61_RS27260

2. 7,8-dihydropteroate:L-glutamate ligase (ADP-forming), EC 6.3.2.12, 6.3.2.17
   ATP + L-Glutamate + Dihydropteroate → ADP + Phosphate + H+ + Dihydrofolate  (cytosol)
   Genes: BAY61_RS08850

3. Tetrahydrofolate:L-glutamate gamma-ligase (ADP-forming), EC 6.3.2.17
   ATP + L-Glutamate + Tetrahydrofolate → ADP + Phosphate + H+ + THF-L-glutamate  (cytosol)
   Genes: BAY61_RS08850

4. 4-amino-4-deoxychorismate pyruvate-lyase, EC 4.1.3.38
   ADC → Pyruvate + H+ + ABEE  (cytosol)
   Genes: BAY61_RS00060 and BAY61_RS30625

5. 2-amino-4-hydroxy-6-hydroxymethyl-7,8-dihydropteridine-diphosphate:4-aminobenzoate 2-amino-4-hydroxydihydropteridine-6-methenyltransferase, EC 2.5.1.15
   ABEE + 2-Amino-4-hydroxy-6-hydroxymethyl-7-8-dihydropteridinediphosphate → PPi + H+ + Dihydropteroate  (cytosol)
   Genes: BAY61_RS18660 and BAY61_RS29125

6. 2-amino-4-hydroxy-6-hydroxymethyl-7,8-dihydropteridine:4-aminobenzoate 2-amino-4-hydroxydihydropteridine-6-methenyltransferase, EC 2.5.1.15
   ABEE + 6-hydroxymethyl dihydropterin ⇌ H2O + Dihydropteroate  (cytosol)
   Genes: BAY61_RS18660 and BAY61_RS29125

7. GTP 8,9-hydrolase, EC 3.5.4.16
   H2O + GTP → Formamidopyrimidine nucleoside triphosphate  (cytosol)
   Genes: BAY61_RS29130

8. formamidopyrimidine nucleoside triphosphate amidohydrolase, EC 3.5.4.16
   H2O + Formamidopyrimidine nucleoside triphosphate ⇌ Formate + H+ + 2,5-Diaminopyrimidine nucleoside triphosphate  (cytosol)
   Genes: BAY61_RS29130

9. 2,5-Diaminopyrimidine nucleoside triphosphate mutase, EC 3.5.4.16
   2,5-Diaminopyrimidine nucleoside triphosphate ⇌ 2,5-Diamino-6-(5'-triphosphoryl-3',4'-trihydroxy-2'-oxopentyl)- amino-4-oxopyrimidine  (cytosol)
   Genes: BAY61_RS29130

10. 2-Amino-4-hydroxy-6-(erythro-1,2,3-trihydroxypropyl) dihydropteridine triphosphate hydrolase, EC 3.5.4.16
   2,5-Diamino-6-(5'-triphosphoryl-3',4'-trihydroxy-2'-oxopentyl)- amino-4-oxopyrimidine → H2O + 7,8-Dihydroneopterin 3'-triphosphate  (cytosol)
   Genes: BAY61_RS29130

11. 2-Amino-4-hydroxy-6-(erythro-1,2,3-trihydroxypropyl) dihydropteridine triphosphate phosphohydrolase (alkaline optimum), EC 3.1.3.1
   3 H2O + 7,8-Dihydroneopterin 3'-triphosphate → 3 Phosphate + 3 H+ + Dihydroneopterin  (cytosol)
   Genes: BAY61_RS31500

12. 2-amino-4-hydroxy-6-(D-erythro-1,2,3-trihydroxypropyl)-7,8-dihydropteridine glycolaldehyde-lyase, EC 4.1.2.25
   Dihydroneopterin ⇌ Glycolaldehyde + 6-hydroxymethyl dihydropterin  (cytosol)
   Genes: BAY61_RS29120

13. ATP:2-amino-4-hydroxy-6-hydroxymethyl-7,8-dihydropteridine 6'-pyrophosphotransferase, EC 2.7.6.3
   ATP + 6-hydroxymethyl dihydropterin ⇌ AMP + H+ + 2-Amino-4-hydroxy-6-hydroxymethyl-7-8-dihydropteridinediphosphate  (cytosol)
   Genes: BAY61_RS29115

Genes: BAY61_RS18660, BAY61_RS29125, BAY61_RS29120, BAY61_RS29130, BAY61_RS29115, BAY61_RS31500, BAY61_RS00060, BAY61_RS30625, BAY61_RS00215, BAY61_RS27260, BAY61_RS08850

Subsystem: Folate biosynthesis